GCF_964240515.1 (pascalaldo/bigg_models_data): ATP-driven transport
Organism: an organism or community that the file does not name
13 reactions and 22 genes.
The model file names no subsystems; reactions are grouped by the subsystem or pathway that their identifiers have in BiGG, VMH, KEGG or MetaCyc, so a group may be only a fragment of its pathway.

1. L-arginine transport via ABC system, EC 3.6.3.21
   L-Arginine [extracellular space] + ATP [cytosol] + H2O [cytosol] -> ADP [cytosol] + L-Arginine [cytosol] + H+ [cytosol] + Phosphate [cytosol]
   Genes: CLOINNGCF_964240515_07015 or CLOINNGCF_964240515_07020 or CLOINNGCF_964240515_17615 or CLOINNGCF_964240515_21325 or (CLOINNGCF_964240515_09910 and CLOINNGCF_964240515_09915 and CLOINNGCF_964240515_09920)

2. L-asparagine transport via ABC system
   L-Asparagine [extracellular space] + ATP [cytosol] + H2O [cytosol] -> ADP [cytosol] + L-Asparagine [cytosol] + H+ [cytosol] + Phosphate [cytosol]
   Genes: CLOINNGCF_964240515_07015 or CLOINNGCF_964240515_07020 or CLOINNGCF_964240515_17615 or CLOINNGCF_964240515_21325

3. Glycine transport via ABC system
   ATP [cytosol] + Glycine [extracellular space] + H2O [cytosol] -> ADP [cytosol] + Glycine [cytosol] + H+ [cytosol] + Phosphate [cytosol]
   Genes: CLOINNGCF_964240515_07015 or CLOINNGCF_964240515_07020 or CLOINNGCF_964240515_17615 or CLOINNGCF_964240515_21325

4. L-lysine transport via ABC system, EC 3.6.3.21
   ATP [cytosol] + H2O [cytosol] + L-Lysine [extracellular space] -> ADP [cytosol] + H+ [cytosol] + L-Lysine [cytosol] + Phosphate [cytosol]
   Genes: CLOINNGCF_964240515_07015 or CLOINNGCF_964240515_07020 or CLOINNGCF_964240515_17615 or CLOINNGCF_964240515_21325

5. NAabc
   ATP [cytosol] + H2O [cytosol] + Sodium [extracellular space] -> ADP [cytosol] + H+ [cytosol] + Sodium [cytosol] + Phosphate [cytosol]
   Genes: CLOINNGCF_964240515_11990 or CLOINNGCF_964240515_13400 or CLOINNGCF_964240515_17360

6. NO3abc
   ATP [cytosol] + H2O [cytosol] + Nitrate [extracellular space] -> ADP [cytosol] + H+ [cytosol] + Nitrate [cytosol] + Phosphate [cytosol]
   Genes: CLOINNGCF_964240515_10065 or CLOINNGCF_964240515_21550 or (CLOINNGCF_964240515_23110 and CLOINNGCF_964240515_23115 and CLOINNGCF_964240515_23120)

7. PHEabc
   ATP [cytosol] + H2O [cytosol] + L-Phenylalanine [extracellular space] -> ADP [cytosol] + H+ [cytosol] + L-Phenylalanine [cytosol] + Phosphate [cytosol]
   Genes: CLOINNGCF_964240515_07015 or CLOINNGCF_964240515_07020 or CLOINNGCF_964240515_17615 or CLOINNGCF_964240515_21325

8. PPATabc
   ATP [cytosol] + H2O [cytosol] + Phosphonate [extracellular space] -> ADP [cytosol] + H+ [cytosol] + Phosphate [cytosol] + Phosphonate [cytosol]
   Genes: CLOINNGCF_964240515_15380 or CLOINNGCF_964240515_15395

9. Raffinose transport via ABC system (import)
   ATP [cytosol] + H2O [cytosol] + Raffinose [extracellular space] -> ADP [cytosol] + H+ [cytosol] + Phosphate [cytosol] + Raffinose [cytosol]

10. L-serine transport via ABC system
   ATP [cytosol] + H2O [cytosol] + L-Serine [extracellular space] -> ADP [cytosol] + H+ [cytosol] + Phosphate [cytosol] + L-Serine [cytosol]
   Genes: CLOINNGCF_964240515_07015 or CLOINNGCF_964240515_07020 or CLOINNGCF_964240515_17615 or CLOINNGCF_964240515_21325

11. L-threonine transport via ABC system
   ATP [cytosol] + H2O [cytosol] + L-Threonine [extracellular space] -> ADP [cytosol] + H+ [cytosol] + Phosphate [cytosol] + L-Threonine [cytosol]
   Genes: CLOINNGCF_964240515_07015 or CLOINNGCF_964240515_07020 or CLOINNGCF_964240515_17615 or CLOINNGCF_964240515_21325 or (CLOINNGCF_964240515_13935 and CLOINNGCF_964240515_13940 and CLOINNGCF_964240515_13945 and CLOINNGCF_964240515_13950 and CLOINNGCF_964240515_13955)

12. TRPabc
   ATP [cytosol] + H2O [cytosol] + L-Tryptophan [extracellular space] -> ADP [cytosol] + H+ [cytosol] + Phosphate [cytosol] + L-Tryptophan [cytosol]
   Genes: CLOINNGCF_964240515_07015 or CLOINNGCF_964240515_07020 or CLOINNGCF_964240515_17615 or CLOINNGCF_964240515_21325

13. TYRabc
   ATP [cytosol] + H2O [cytosol] + L-Tyrosine [extracellular space] -> ADP [cytosol] + H+ [cytosol] + Phosphate [cytosol] + L-Tyrosine [cytosol]
   Genes: CLOINNGCF_964240515_07015 or CLOINNGCF_964240515_07020 or CLOINNGCF_964240515_17615 or CLOINNGCF_964240515_21325

Genes: CLOINNGCF_964240515_07015, CLOINNGCF_964240515_07020, CLOINNGCF_964240515_17615, CLOINNGCF_964240515_21325, CLOINNGCF_964240515_09910, CLOINNGCF_964240515_09915, CLOINNGCF_964240515_09920, CLOINNGCF_964240515_11990, CLOINNGCF_964240515_13400, CLOINNGCF_964240515_17360, CLOINNGCF_964240515_10065, CLOINNGCF_964240515_21550, CLOINNGCF_964240515_23110, CLOINNGCF_964240515_23115, CLOINNGCF_964240515_23120, CLOINNGCF_964240515_15380, CLOINNGCF_964240515_15395, CLOINNGCF_964240515_13935, CLOINNGCF_964240515_13940, CLOINNGCF_964240515_13945, CLOINNGCF_964240515_13950, CLOINNGCF_964240515_13955